AGORA2 Salmonella enterica subsp enterica serovar Enteritidis str 8b 1: Glyoxylate and dicarboxylate metabolism
Organism: Salmonella enterica subsp enterica serovar Enteritidis str 8b 1
14 reactions and 37 genes.

reaction | equation | compartment | EC | gene rule | PMID
2H3OGL: 2-Hydroxy-3-oxoadipate glyoxylate-lyase (carboxylating) | 2-Hydroxy-3-oxoadipate + CO2 ⇌ 2-Oxoglutarate + glyoxylate + H+ | cytosol | - | SEEE8B1_RS33525 | -
GLXCL: glyoxalate carboligase | 2 glyoxylate + H+ → 2-Hydroxy-3-oxopropanoate + CO2 | cytosol | 4.1.1.47 | SEEE8B1_RS31200 or WP_001096865.1 | -
HPYRI: hydroxypyruvate isomerase | 3-hydroxypyruvate ⇌ 2-Hydroxy-3-oxopropanoate | cytosol | 5.3.1.22 | SEEE8B1_RS31205 or WP_000943591.1 or SEEE8B1_RS34870 | -
TRSAR: tartronate semialdehyde reductase irreversible | 2-Hydroxy-3-oxopropanoate + H+ + NADH → D-glycerate + NAD+ | cytosol | - | (SEEE8B1_RS36740 or WP_000765815.1 or WP_000178106.1 or SEEE8B1_RS31210) or (SEEE8B1_RS31210 or WP_000178106.1 or WP_000765815.1 or SEEE8B1_RS36740) | -
GLYCK2: Glycerate Kinase | ATP + D-glycerate → D-Glycerate 2-phosphate + ADP + H+ | cytosol | 2.7.1.165, 2.7.1.31 | SEEE8B1_RS38245 or SEEE8B1_RS44095 | -
TRSARry: tartronate semialdehyde reductase, NADP | 2-Hydroxy-3-oxopropanoate + H+ + NADPH ⇌ D-glycerate + NADP+ | cytosol | 1.1.1.60 | (SEEE8B1_RS36740 or WP_000765815.1 or WP_000178106.1 or SEEE8B1_RS31210) or (SEEE8B1_RS36740 or WP_000178106.1 or WP_000765815.1 or SEEE8B1_RS31210) | -
GLXO1: Glyoxylate Oxidase | glyoxylate + H2O + NAD+ → 2 H+ + NADH + oxalate(2-) | cytosol | - | WP_000183988.1 or WP_001286397.1 or SEEE8B1_RS35970 or WP_000153505.1 or WP_001097684.1 | -
GLXS: Glyoxylate synthase, reversible | CoA + H+ + L-malate ⇌ Acetyl-CoA + glyoxylate + H2O | cytosol | 2.3.3.9 | 930769.3.256_44.peg | -
FORAMD: formamidase | Formamide + H2O → Formate + Ammonium | cytosol | 3.5.1.49 | - | -
FDH: Formate Dehydrogenase | Formate + NAD+ → CO2 + NADH | cytosol | 1.2.1.2 | SEEE8B1_RS43525 or (SEEE8B1_RS0124370 or SEEE8B1_RS0124375) or SEEE8B1_RS43520 or (SEEE8B1_RS40125 or SEEE8B1_RS40130) or SEEE8B1_RS40140 or SEEE8B1_RS40135 or SEEE8B1_RS40120 | -
LCARS: lacaldehyde reductase (S-propane-1,2-diol forming) | H+ + (S)-lactaldehyde + NADH ⇌ (S)-propane-1,2-diol + NAD+ | cytosol | 1.1.1.77 | (SEEE8B1_RS35185 or WP_000009264.1 or WP_000013564.1) or (WP_000009264.1 or SEEE8B1_RS35185 or WP_000013564.1) | -
PGLYCP: Phosphoglycolate Phosphatase | 2-phosphonatoglycolate(3-) + H2O → glycolate + phosphate | cytosol | 3.1.3.18 | WP_000359649.1 or SEEE8B1_RS28960 | -
TARTD: L(+)-tartrate dehydratase | L-tartrate → H2O + Oxaloacetate | cytosol | 4.2.1.32 | SEEE8B1_RS37250 or (SEEE8B1_RS37255 or SEEE8B1_RS32905 or SEEE8B1_RS47840) | -
TARTRE: (R,R)-Tartrate epimerase | L-tartrate ⇌ meso-Tartrate | cytosol | - | WP_000770933.1 | -